iCTH669 (jonathanrsr/ChE-411-Project): Thiamine metabolism
Organism: an organism or community that the file does not name
4 reactions and 4 genes.
The model file names no subsystems; reactions are grouped by the subsystem or pathway that their identifiers have in BiGG, VMH, KEGG or MetaCyc, so a group may be only a fragment of its pathway.

reaction | equation | compartment | EC | gene rule | PMID
R03472: 5-amino-1-(5-phospho-D-ribosyl)imidazole formate-lyase (decarboxylating, 4-amino-2-methyl-5-phosphomethylpyrimidine-forming) | AIR_c + S Adenosyl L methionine c <=> 4-Amino-2-methyl-5-(phosphooxymethyl)pyrimidine + 5 Deoxyadenosine c + L Methionine c + Formate_c + carbon monoxide + H plus c | cytosol | 4.1.99.17 | GenBank_thiamine_biosynthesis_protein_ThiC_Clo1313_1627 | -
R02135: thiamin monophosphate phosphohydrolase | Thiamine phosphate c + H2O_c <=> Thiamin_c + Phosphate_c | cytosol | 3.1.3.100 | GenBank_ribosome_small_subunit__dependent_GTPase_A_Clo1313_1662 or GenBank_ribosome_small_subunit__dependent_GTPase_A_Clo1313_2278 | -
TMDPK: Thiamine diphosphokinase | ATP_c + Thiamin_c => AMP_c + TPP_c | cytosol | 2.7.6.2 | GenBank_thiamine_pyrophosphokinase_Clo1313_1660 | -
TMDPPK: Thiamine diphosphate kinase | ATP_c + TPP_c => ADP_c + Thiamin triphosphate c | cytosol | 2.7.4.15, 2.7.6.2 | GenBank_thiamine_pyrophosphokinase_Clo1313_1660 | -